Ascorbate and aldarate metabolism in Uncultured methanogenic archaeon RC-I
Subsystem of Path2Models BMID000000140706, a genome-scale metabolic model of Uncultured methanogenic archaeon RC-I. It holds 2 reactions and 3 genes.
The model assigns no subsystems; reactions are grouped by the KEGG pathway of their KEGG reaction, so a group may be only a fragment of its pathway. Arrows are two-way because the pipeline did not curate directions.

1. UDP-glucose:NAD+ 6-oxidoreductase (MNXR24865_i), EC 1.1.1.22
   H2O + UDP-D-glucose(2-) + 2 NAD(+) ⇌ 3 H(+) + 2 NADH(2-) + UDP-alpha-D-glucuronate(3-)  (intracellular)
   Genes: RCI_RS03895 [RCIX2404] or MetaCyc_GH5P_650_MONOMER
   KEGG R00286

2. L-ribulose-5-phosphate 3-epimerase (MNXR5347_i), EC 5.-.-.-, 5.1.3.1, 5.1.3.22
   L-xylulose 5-phosphate(2-) ⇌ L-ribulose 5-phosphate(2-)  (intracellular)
   Genes: MetaCyc_GH5P_112_MONOMER
   KEGG R03244

Genes: RCI_RS03895, MetaCyc_GH5P_650_MONOMER, MetaCyc_GH5P_112_MONOMER